One subsystem of 1244529.3 (emmamglass/PATHGENN), a genome-scale metabolic model of Campylobacter fetus subsp. testudinum Sp3: 6 reactions and 7 genes.
The model file names no subsystems; reactions are grouped by the subsystem or pathway that their identifiers have in BiGG, VMH, KEGG or MetaCyc, so a group may be only a fragment of its pathway.
Identifiers like loki:Lokiarch_16140 are KEGG genes, often of other species, which seem to stand in for this genome's matching genes.

1. dimethyl sulfide:menaquinone oxidoreductase, EC 1.8.5.3
   Methyl sulfide + H2O + mql7 ⇌ DMSO + Menaquinol  (cytosol)
   Genes: loki:Lokiarch_16140 or puf:UFO1_2838

2. alkanesulfonate, reduced-FMN:oxygen oxidoreductase, EC 1.14.14.5
   Alkanesulfonate + O2 + FMNH2 ⇌ RCHO + H2O + FMN + Sulfite  (cytosol)
   Genes: pam:PANA_1376 or arh:AHiyo8_35660

3. Sulfite Reductase (Ferredoxin), EC 1.8.7.1
   6 H+ + Sulfite + 6 Reducedferredoxin ⇌ 3 H2O + H2S + 6 Oxidizedferredoxin  (cytosol)
   Genes: ppn:Palpr_1617

4. hydrogen-sulfide:flavocytochrome c oxidoreductase, EC 1.8.2.3
   2 Cytochrome c3+ + H2S ⇌ S + H+ + 2 Cytochrome c2+  (cytosol)
   Genes: mno:Mnod_4567

5. 3'-Phospho-5'-Adenylyl Sulfate 3'-Phosphohydrolase, EC 3.1.3.7
   H2O + 3-phosphoadenylylsulfate → Phosphate + APS  (cytosol)
   Genes: camp:CFT03427_0189

6. L-Homocysteine Hydrogen-Sulfide-Lyase (Deaminating; 2-Oxobutanoate-Forming), EC 4.4.1.2
   H2O + Homocysteine → NH3 + H+ + 2-Oxobutyrate + H2S  (cytosol)

Subsystem: Sulfur metabolism